Model Exported from COBRA Toolbox (emilpaulitz/PCM): Lightreactions (part 1 of 3)
Organism: an organism or community that the file does not name
95 reactions and 80 genes.

- Adenosine 5-diphosphate [chloroplast] + Orthophosphate [chloroplast] + 4 H+, proton [thylakoidLumen] + 0.0162728 prot_G01610 [chloroplast] + 0.0328775 prot_G01613 [chloroplast] + 0.00481268 prot_G01615 [chloroplast] + 0.032 prot_G01650 [chloroplast] + 0.0149979 prot_P56759 [chloroplast] + 0.00568091 prot_P56760 [chloroplast] => H2O, water [chloroplast] + Adenosine 5-triphosphate [chloroplast] + 3 H+, proton [chloroplast]. ATPase (EC 3.6.3.14), encoded by ATSus_1_CG10030 and ATSus_1_CG10040 and ATSus_1_CG10210 and ATSus_1_CG10220 and AtCg00130 and AtCg00140.
- H2O, water [chloroplast] + Adenosine 5-triphosphate [chloroplast] + 3 H+, proton [chloroplast] + 0.0162728 prot_G01610 [chloroplast] + 0.0328775 prot_G01613 [chloroplast] + 0.00481268 prot_G01615 [chloroplast] + 0.032 prot_G01650 [chloroplast] + 0.0149979 prot_P56759 [chloroplast] + 0.00568091 prot_P56760 [chloroplast] => Adenosine 5-diphosphate [chloroplast] + Orthophosphate [chloroplast] + 4 H+, proton [thylakoidLumen]. ATPase (reversible) (EC 3.6.3.14), encoded by ATSus_1_CG10030 and ATSus_1_CG10040 and ATSus_1_CG10210 and ATSus_1_CG10220 and AtCg00130 and AtCg00140.
- Adenosine 5-diphosphate [chloroplast] + Orthophosphate [chloroplast] + 4 H+, proton [thylakoidLumen] + 0.0162728 prot_G01610 [chloroplast] + 0.0328775 prot_G01613 [chloroplast] + 0.00481268 prot_G01615 [chloroplast] + 0.032 prot_G01622 [chloroplast] + 0.0149979 prot_P56759 [chloroplast] + 0.00568091 prot_P56760 [chloroplast] => H2O, water [chloroplast] + Adenosine 5-triphosphate [chloroplast] + 3 H+, proton [chloroplast]. ATPase (EC 3.6.3.14), encoded by ATSus_1_CG10030 and ATSus_1_CG10040 and ATSus_1_CG10210 and ATSus_1_CG10310 and AtCg00130 and AtCg00140.
- H2O, water [chloroplast] + Adenosine 5-triphosphate [chloroplast] + 3 H+, proton [chloroplast] + 0.0162728 prot_G01610 [chloroplast] + 0.0328775 prot_G01613 [chloroplast] + 0.00481268 prot_G01615 [chloroplast] + 0.032 prot_G01622 [chloroplast] + 0.0149979 prot_P56759 [chloroplast] + 0.00568091 prot_P56760 [chloroplast] => Adenosine 5-diphosphate [chloroplast] + Orthophosphate [chloroplast] + 4 H+, proton [thylakoidLumen]. ATPase (reversible) (EC 3.6.3.14), encoded by ATSus_1_CG10030 and ATSus_1_CG10040 and ATSus_1_CG10210 and ATSus_1_CG10310 and AtCg00130 and AtCg00140.
- Adenosine 5-diphosphate [chloroplast] + Orthophosphate [chloroplast] + 4 H+, proton [thylakoidLumen] + 0.0162728 prot_G01610 [chloroplast] + 0.0328775 prot_G01613 [chloroplast] + 0.00481268 prot_G01638 [chloroplast] + 0.032 prot_G01650 [chloroplast] + 0.0149979 prot_P56759 [chloroplast] + 0.00568091 prot_P56760 [chloroplast] => H2O, water [chloroplast] + Adenosine 5-triphosphate [chloroplast] + 3 H+, proton [chloroplast]. ATPase (EC 3.6.3.14), encoded by ATSus_1_CG10030 and ATSus_1_CG10040 and ATSus_1_CG10220 and ATSus_1_CG10300 and AtCg00130 and AtCg00140.
- H2O, water [chloroplast] + Adenosine 5-triphosphate [chloroplast] + 3 H+, proton [chloroplast] + 0.0162728 prot_G01610 [chloroplast] + 0.0328775 prot_G01613 [chloroplast] + 0.00481268 prot_G01638 [chloroplast] + 0.032 prot_G01650 [chloroplast] + 0.0149979 prot_P56759 [chloroplast] + 0.00568091 prot_P56760 [chloroplast] => Adenosine 5-diphosphate [chloroplast] + Orthophosphate [chloroplast] + 4 H+, proton [thylakoidLumen]. ATPase (reversible) (EC 3.6.3.14), encoded by ATSus_1_CG10030 and ATSus_1_CG10040 and ATSus_1_CG10220 and ATSus_1_CG10300 and AtCg00130 and AtCg00140.
- Adenosine 5-diphosphate [chloroplast] + Orthophosphate [chloroplast] + 4 H+, proton [thylakoidLumen] + 0.0162728 prot_G01610 [chloroplast] + 0.0328775 prot_G01613 [chloroplast] + 0.032 prot_G01622 [chloroplast] + 0.00481268 prot_G01638 [chloroplast] + 0.0149979 prot_P56759 [chloroplast] + 0.00568091 prot_P56760 [chloroplast] => H2O, water [chloroplast] + Adenosine 5-triphosphate [chloroplast] + 3 H+, proton [chloroplast]. ATPase (EC 3.6.3.14), encoded by ATSus_1_CG10030 and ATSus_1_CG10040 and ATSus_1_CG10300 and ATSus_1_CG10310 and AtCg00130 and AtCg00140.
- H2O, water [chloroplast] + Adenosine 5-triphosphate [chloroplast] + 3 H+, proton [chloroplast] + 0.0162728 prot_G01610 [chloroplast] + 0.0328775 prot_G01613 [chloroplast] + 0.032 prot_G01622 [chloroplast] + 0.00481268 prot_G01638 [chloroplast] + 0.0149979 prot_P56759 [chloroplast] + 0.00568091 prot_P56760 [chloroplast] => Adenosine 5-diphosphate [chloroplast] + Orthophosphate [chloroplast] + 4 H+, proton [thylakoidLumen]. ATPase (reversible) (EC 3.6.3.14), encoded by ATSus_1_CG10030 and ATSus_1_CG10040 and ATSus_1_CG10300 and ATSus_1_CG10310 and AtCg00130 and AtCg00140.
- H2O, water + Adenosine 5-triphosphate + 0.331164 prot_G00174 + 0.324491 prot_G01426 => Adenosine 5-diphosphate + Orthophosphate + H+, proton in the chloroplast. ATP phosphohydrolase (EC 3.6.1.5, 3.6.1.8, 3.6.1.15, 3.6.1.-, 7.1.2.2), encoded by ATSus_1_1G28590 and ATSus_1_5G64770.
- 6 H+, proton [chloroplast] + 2 Reduced ferredoxin [chloroplast] + Plastoquinone-9 [chloroplast] + 0.0342423 prot_G01636 [chloroplast] => 4 H+, proton [thylakoidLumen] + 2 Oxidized ferredoxin [chloroplast] + Plastoquinol-9 [chloroplast]. ferredoxin---quinone oxidoreductase (H+-translocating); NDH-1L complex; 7.1.1.10 (EC 7.1.1.-), encoded by ATSus_1_CG10180. 10.7554/eLife.49305
- Oxidized ferredoxin + Photon + Reduced plastocyanin + 0.00905254 prot_G00009 + 0.00779213 prot_G00048 + 0.0102082 prot_G00141 + 0.0144818 prot_G00347 + 0.0110078 prot_G00597 + 0.00904034 prot_G00902 + 0.0137037 prot_G00978 + 0.01352 prot_G01159 + 0.00885587 prot_G01214 + 0.0110085 prot_G01489 + 0.0500043 prot_G01587 + 0.0496691 prot_G01635 + 0.00296727 prot_P56768 + 0.00359532 prot_P56769 + 0.00648722 prot_P62090 => Reduced ferredoxin + Oxidized plastocyanin in the chloroplast. photosystem I (EC 1.97.1.12), encoded by ATSus_1_CG10130 and ATSus_1_CG10160 and ATSus_1_1G17190 and ATSus_1_1G37070 and ATSus_1_1G37990 and ATSus_1_1G50790 and ATSus_1_2G45710 and ATSus_1_3G25340 and ATSus_1_4G13070 and ATSus_1_4G19820 and ATSus_1_4G36070 and ATSus_1_5G62530 and AtCg00510 and AtCg00630 and AtCg01060.
- 6 H+, proton [chloroplast] + 2 Reduced ferredoxin [chloroplast] + Plastoquinone-9 [chloroplast] + 8.66561 prot_G00361 [chloroplast] => 4 H+, proton [thylakoidLumen] + 2 Oxidized ferredoxin [chloroplast] + Plastoquinol-9 [chloroplast]. ferredoxin---quinone oxidoreductase (H+-translocating); NDH-1L complex; 7.1.1.10 (EC 7.1.1.-), encoded by ATSus_1_1G27430. 10.7554/eLife.49305
- Oxidized ferredoxin + Photon + Reduced plastocyanin + 0.00905254 prot_G00009 + 0.00779213 prot_G00048 + 0.0102082 prot_G00141 + 0.0144818 prot_G00347 + 0.00903244 prot_G00429 + 0.0110078 prot_G00597 + 0.00904034 prot_G00902 + 0.0137037 prot_G00978 + 0.01352 prot_G01159 + 0.0110085 prot_G01489 + 0.0496691 prot_G01579 + 0.0500043 prot_G01607 + 0.00296727 prot_P56768 + 0.00359532 prot_P56769 + 0.00648722 prot_P62090 => Reduced ferredoxin + Oxidized plastocyanin in the chloroplast. photosystem I (EC 1.97.1.12), encoded by ATSus_1_CG10120 and ATSus_1_CG10170 and ATSus_1_1G17190 and ATSus_1_1G37070 and ATSus_1_1G37990 and ATSus_1_1G50790 and ATSus_1_2G20060 and ATSus_1_2G45710 and ATSus_1_3G25340 and ATSus_1_4G13070 and ATSus_1_4G19820 and ATSus_1_5G62530 and AtCg00510 and AtCg00630 and AtCg01060.
- 6 H+, proton [chloroplast] + 2 Reduced ferredoxin [chloroplast] + Plastoquinone-9 [chloroplast] + 803.255 prot_G00014 [chloroplast] => 4 H+, proton [thylakoidLumen] + 2 Oxidized ferredoxin [chloroplast] + Plastoquinol-9 [chloroplast]. ferredoxin---quinone oxidoreductase (H+-translocating); NDH-1L complex; 7.1.1.10 (EC 7.1.1.-), encoded by ATSus_1_1G62890. 10.7554/eLife.49305
- Oxidized ferredoxin + Photon + Reduced plastocyanin + 0.00905254 prot_G00009 + 0.00779213 prot_G00048 + 0.0102082 prot_G00141 + 0.0144818 prot_G00347 + 0.00903244 prot_G00429 + 0.0110078 prot_G00597 + 0.00904034 prot_G00902 + 0.0137037 prot_G00978 + 0.01352 prot_G01159 + 0.0110085 prot_G01489 + 0.0496691 prot_G01579 + 0.0500043 prot_G01587 + 0.00296727 prot_P56768 + 0.00359532 prot_P56769 + 0.00648722 prot_P62090 => Reduced ferredoxin + Oxidized plastocyanin in the chloroplast. photosystem I (EC 1.97.1.12), encoded by ATSus_1_CG10120 and ATSus_1_CG10130 and ATSus_1_1G17190 and ATSus_1_1G37070 and ATSus_1_1G37990 and ATSus_1_1G50790 and ATSus_1_2G20060 and ATSus_1_2G45710 and ATSus_1_3G25340 and ATSus_1_4G13070 and ATSus_1_4G19820 and ATSus_1_5G62530 and AtCg00510 and AtCg00630 and AtCg01060.
- 6 H+, proton [chloroplast] + 2 Reduced ferredoxin [chloroplast] + Plastoquinone-9 [chloroplast] + 161.198 prot_G00178 [chloroplast] => 4 H+, proton [thylakoidLumen] + 2 Oxidized ferredoxin [chloroplast] + Plastoquinol-9 [chloroplast]. ferredoxin---quinone oxidoreductase (H+-translocating); NDH-1L complex; 7.1.1.10 (EC 7.1.1.-), encoded by ATSus_1_1G66750. 10.7554/eLife.49305
- Oxidized ferredoxin + Photon + Reduced plastocyanin + 0.00905254 prot_G00009 + 0.00779213 prot_G00048 + 0.0102082 prot_G00141 + 0.0133628 prot_G00179 + 0.0144818 prot_G00347 + 0.0110078 prot_G00597 + 0.00904034 prot_G00902 + 0.0137037 prot_G00978 + 0.00885587 prot_G01214 + 0.0110085 prot_G01489 + 0.0500043 prot_G01607 + 0.0496691 prot_G01635 + 0.00296727 prot_P56768 + 0.00359532 prot_P56769 + 0.00648722 prot_P62090 => Reduced ferredoxin + Oxidized plastocyanin in the chloroplast. photosystem I (EC 1.97.1.12), encoded by ATSus_1_CG10160 and ATSus_1_CG10170 and ATSus_1_1G12020 and ATSus_1_1G17190 and ATSus_1_1G37070 and ATSus_1_1G37990 and ATSus_1_1G50790 and ATSus_1_2G45710 and ATSus_1_3G25340 and ATSus_1_4G19820 and ATSus_1_4G36070 and ATSus_1_5G62530 and AtCg00510 and AtCg00630 and AtCg01060.
- 6 H+, proton [chloroplast] + 2 Reduced ferredoxin [chloroplast] + Plastoquinone-9 [chloroplast] + 757.664 prot_G00562 [chloroplast] => 4 H+, proton [thylakoidLumen] + 2 Oxidized ferredoxin [chloroplast] + Plastoquinol-9 [chloroplast]. ferredoxin---quinone oxidoreductase (H+-translocating); NDH-1L complex; 7.1.1.10 (EC 7.1.1.-), encoded by ATSus_1_2G38350. 10.7554/eLife.49305
- Oxidized ferredoxin + Photon + Reduced plastocyanin + 0.00905254 prot_G00009 + 0.00779213 prot_G00048 + 0.0102082 prot_G00141 + 0.0133628 prot_G00179 + 0.0144818 prot_G00347 + 0.0110078 prot_G00597 + 0.00904034 prot_G00902 + 0.0137037 prot_G00978 + 0.00885587 prot_G01214 + 0.0110085 prot_G01489 + 0.0500043 prot_G01587 + 0.0496691 prot_G01635 + 0.00296727 prot_P56768 + 0.00359532 prot_P56769 + 0.00648722 prot_P62090 => Reduced ferredoxin + Oxidized plastocyanin in the chloroplast. photosystem I (EC 1.97.1.12), encoded by ATSus_1_CG10130 and ATSus_1_CG10160 and ATSus_1_1G12020 and ATSus_1_1G17190 and ATSus_1_1G37070 and ATSus_1_1G37990 and ATSus_1_1G50790 and ATSus_1_2G45710 and ATSus_1_3G25340 and ATSus_1_4G19820 and ATSus_1_4G36070 and ATSus_1_5G62530 and AtCg00510 and AtCg00630 and AtCg01060.
- 6 H+, proton [chloroplast] + 2 Reduced ferredoxin [chloroplast] + Plastoquinone-9 [chloroplast] + 3.88277 prot_G00846 [chloroplast] => 4 H+, proton [thylakoidLumen] + 2 Oxidized ferredoxin [chloroplast] + Plastoquinol-9 [chloroplast]. ferredoxin---quinone oxidoreductase (H+-translocating); NDH-1L complex; 7.1.1.10 (EC 7.1.1.-), encoded by ATSus_1_3G10500. 10.7554/eLife.49305
- Oxidized ferredoxin + Photon + Reduced plastocyanin + 0.00905254 prot_G00009 + 0.00779213 prot_G00048 + 0.0102082 prot_G00141 + 0.0133628 prot_G00179 + 0.0144818 prot_G00347 + 0.0110078 prot_G00597 + 0.00904034 prot_G00902 + 0.0137037 prot_G00978 + 0.00885587 prot_G01214 + 0.0110085 prot_G01489 + 0.0496691 prot_G01579 + 0.0500043 prot_G01607 + 0.00296727 prot_P56768 + 0.00359532 prot_P56769 + 0.00648722 prot_P62090 => Reduced ferredoxin + Oxidized plastocyanin in the chloroplast. photosystem I (EC 1.97.1.12), encoded by ATSus_1_CG10120 and ATSus_1_CG10170 and ATSus_1_1G12020 and ATSus_1_1G17190 and ATSus_1_1G37070 and ATSus_1_1G37990 and ATSus_1_1G50790 and ATSus_1_2G45710 and ATSus_1_3G25340 and ATSus_1_4G19820 and ATSus_1_4G36070 and ATSus_1_5G62530 and AtCg00510 and AtCg00630 and AtCg01060.
- 6 H+, proton [chloroplast] + 2 Reduced ferredoxin [chloroplast] + Plastoquinone-9 [chloroplast] + 0.182257 prot_G00740 [chloroplast] => 4 H+, proton [thylakoidLumen] + 2 Oxidized ferredoxin [chloroplast] + Plastoquinol-9 [chloroplast]. ferredoxin---quinone oxidoreductase (H+-translocating); NDH-1L complex; 7.1.1.10 (EC 7.1.1.-), encoded by ATSus_1_3G25460. 10.7554/eLife.49305
- Oxidized ferredoxin + Photon + Reduced plastocyanin + 0.00905254 prot_G00009 + 0.00779213 prot_G00048 + 0.0102082 prot_G00141 + 0.0133628 prot_G00179 + 0.0144818 prot_G00347 + 0.0110078 prot_G00597 + 0.00904034 prot_G00902 + 0.0137037 prot_G00978 + 0.00885587 prot_G01214 + 0.0110085 prot_G01489 + 0.0496691 prot_G01579 + 0.0500043 prot_G01587 + 0.00296727 prot_P56768 + 0.00359532 prot_P56769 + 0.00648722 prot_P62090 => Reduced ferredoxin + Oxidized plastocyanin in the chloroplast. photosystem I (EC 1.97.1.12), encoded by ATSus_1_CG10120 and ATSus_1_CG10130 and ATSus_1_1G12020 and ATSus_1_1G17190 and ATSus_1_1G37070 and ATSus_1_1G37990 and ATSus_1_1G50790 and ATSus_1_2G45710 and ATSus_1_3G25340 and ATSus_1_4G19820 and ATSus_1_4G36070 and ATSus_1_5G62530 and AtCg00510 and AtCg00630 and AtCg01060.
- 6 H+, proton [chloroplast] + 2 Reduced ferredoxin [chloroplast] + Plastoquinone-9 [chloroplast] + 13.7115 prot_G01016 [chloroplast] => 4 H+, proton [thylakoidLumen] + 2 Oxidized ferredoxin [chloroplast] + Plastoquinol-9 [chloroplast]. ferredoxin---quinone oxidoreductase (H+-translocating); NDH-1L complex; 7.1.1.10 (EC 7.1.1.-), encoded by ATSus_1_4G45150. 10.7554/eLife.49305
- Oxidized ferredoxin + Photon + Reduced plastocyanin + 0.00905254 prot_G00009 + 0.00779213 prot_G00048 + 0.00908125 prot_G00066 + 0.0102082 prot_G00141 + 0.0144818 prot_G00347 + 0.00903244 prot_G00429 + 0.0110078 prot_G00597 + 0.0137037 prot_G00978 + 0.01352 prot_G01159 + 0.0110085 prot_G01489 + 0.0500043 prot_G01607 + 0.0496691 prot_G01635 + 0.00296727 prot_P56768 + 0.00359532 prot_P56769 + 0.00648722 prot_P62090 => Reduced ferredoxin + Oxidized plastocyanin in the chloroplast. photosystem I (EC 1.97.1.12), encoded by ATSus_1_CG10160 and ATSus_1_CG10170 and ATSus_1_1G17190 and ATSus_1_1G37070 and ATSus_1_1G37990 and ATSus_1_1G47600 and ATSus_1_1G50790 and ATSus_1_2G20060 and ATSus_1_2G45710 and ATSus_1_4G13070 and ATSus_1_4G19820 and ATSus_1_5G62530 and AtCg00510 and AtCg00630 and AtCg01060.
- 6 H+, proton [chloroplast] + 2 Reduced ferredoxin [chloroplast] + Plastoquinone-9 [chloroplast] + 145.931 prot_G01111 [chloroplast] => 4 H+, proton [thylakoidLumen] + 2 Oxidized ferredoxin [chloroplast] + Plastoquinol-9 [chloroplast]. ferredoxin---quinone oxidoreductase (H+-translocating); NDH-1L complex; 7.1.1.10 (EC 7.1.1.-), encoded by ATSus_1_4G46890. 10.7554/eLife.49305
- Oxidized ferredoxin + Photon + Reduced plastocyanin + 0.00905254 prot_G00009 + 0.00779213 prot_G00048 + 0.00908125 prot_G00066 + 0.0102082 prot_G00141 + 0.0144818 prot_G00347 + 0.00903244 prot_G00429 + 0.0110078 prot_G00597 + 0.0137037 prot_G00978 + 0.01352 prot_G01159 + 0.0110085 prot_G01489 + 0.0500043 prot_G01587 + 0.0496691 prot_G01635 + 0.00296727 prot_P56768 + 0.00359532 prot_P56769 + 0.00648722 prot_P62090 => Reduced ferredoxin + Oxidized plastocyanin in the chloroplast. photosystem I (EC 1.97.1.12), encoded by ATSus_1_CG10130 and ATSus_1_CG10160 and ATSus_1_1G17190 and ATSus_1_1G37070 and ATSus_1_1G37990 and ATSus_1_1G47600 and ATSus_1_1G50790 and ATSus_1_2G20060 and ATSus_1_2G45710 and ATSus_1_4G13070 and ATSus_1_4G19820 and ATSus_1_5G62530 and AtCg00510 and AtCg00630 and AtCg01060.
- 6 H+, proton [chloroplast] + 2 Reduced ferredoxin [chloroplast] + Plastoquinone-9 [chloroplast] + 0.0788756 prot_G01368 [chloroplast] => 4 H+, proton [thylakoidLumen] + 2 Oxidized ferredoxin [chloroplast] + Plastoquinol-9 [chloroplast]. ferredoxin---quinone oxidoreductase (H+-translocating); NDH-1L complex; 7.1.1.10 (EC 7.1.1.-), encoded by ATSus_1_5G20900. 10.7554/eLife.49305
- Oxidized ferredoxin + Photon + Reduced plastocyanin + 0.00905254 prot_G00009 + 0.00779213 prot_G00048 + 0.00908125 prot_G00066 + 0.0102082 prot_G00141 + 0.0144818 prot_G00347 + 0.00903244 prot_G00429 + 0.0110078 prot_G00597 + 0.0137037 prot_G00978 + 0.01352 prot_G01159 + 0.0110085 prot_G01489 + 0.0496691 prot_G01579 + 0.0500043 prot_G01607 + 0.00296727 prot_P56768 + 0.00359532 prot_P56769 + 0.00648722 prot_P62090 => Reduced ferredoxin + Oxidized plastocyanin in the chloroplast. photosystem I (EC 1.97.1.12), encoded by ATSus_1_CG10120 and ATSus_1_CG10170 and ATSus_1_1G17190 and ATSus_1_1G37070 and ATSus_1_1G37990 and ATSus_1_1G47600 and ATSus_1_1G50790 and ATSus_1_2G20060 and ATSus_1_2G45710 and ATSus_1_4G13070 and ATSus_1_4G19820 and ATSus_1_5G62530 and AtCg00510 and AtCg00630 and AtCg01060.
- 6 H+, proton [chloroplast] + 2 Reduced ferredoxin [chloroplast] + Plastoquinone-9 [chloroplast] + 7.74289 prot_G01294 [chloroplast] => 4 H+, proton [thylakoidLumen] + 2 Oxidized ferredoxin [chloroplast] + Plastoquinol-9 [chloroplast]. ferredoxin---quinone oxidoreductase (H+-translocating); NDH-1L complex; 7.1.1.10 (EC 7.1.1.-), encoded by ATSus_1_5G56930. 10.7554/eLife.49305
- Oxidized ferredoxin + Photon + Reduced plastocyanin + 0.00905254 prot_G00009 + 0.00779213 prot_G00048 + 0.00908125 prot_G00066 + 0.0102082 prot_G00141 + 0.0144818 prot_G00347 + 0.00903244 prot_G00429 + 0.0110078 prot_G00597 + 0.0137037 prot_G00978 + 0.01352 prot_G01159 + 0.0110085 prot_G01489 + 0.0496691 prot_G01579 + 0.0500043 prot_G01587 + 0.00296727 prot_P56768 + 0.00359532 prot_P56769 + 0.00648722 prot_P62090 => Reduced ferredoxin + Oxidized plastocyanin in the chloroplast. photosystem I (EC 1.97.1.12), encoded by ATSus_1_CG10120 and ATSus_1_CG10130 and ATSus_1_1G17190 and ATSus_1_1G37070 and ATSus_1_1G37990 and ATSus_1_1G47600 and ATSus_1_1G50790 and ATSus_1_2G20060 and ATSus_1_2G45710 and ATSus_1_4G13070 and ATSus_1_4G19820 and ATSus_1_5G62530 and AtCg00510 and AtCg00630 and AtCg01060.
- 6 H+, proton [chloroplast] + 2 Reduced ferredoxin [chloroplast] + Plastoquinone-9 [chloroplast] + 2.38242 prot_G01604 [chloroplast] => 4 H+, proton [thylakoidLumen] + 2 Oxidized ferredoxin [chloroplast] + Plastoquinol-9 [chloroplast]. ferredoxin---quinone oxidoreductase (H+-translocating); NDH-1L complex; 7.1.1.10 (EC 7.1.1.-), encoded by ATSus_1_CG10190. 10.7554/eLife.49305
- Oxidized ferredoxin + Photon + Reduced plastocyanin + 0.00905254 prot_G00009 + 0.00779213 prot_G00048 + 0.0102082 prot_G00141 + 0.0144818 prot_G00347 + 0.0110078 prot_G00597 + 0.00904034 prot_G00902 + 0.0137037 prot_G00978 + 0.01352 prot_G01159 + 0.00885587 prot_G01214 + 0.0110085 prot_G01489 + 0.0496691 prot_G01579 + 0.0500043 prot_G01607 + 0.00296727 prot_P56768 + 0.00359532 prot_P56769 + 0.00648722 prot_P62090 => Reduced ferredoxin + Oxidized plastocyanin in the chloroplast. photosystem I (EC 1.97.1.12), encoded by ATSus_1_CG10120 and ATSus_1_CG10170 and ATSus_1_1G17190 and ATSus_1_1G37070 and ATSus_1_1G37990 and ATSus_1_1G50790 and ATSus_1_2G45710 and ATSus_1_3G25340 and ATSus_1_4G13070 and ATSus_1_4G19820 and ATSus_1_4G36070 and ATSus_1_5G62530 and AtCg00510 and AtCg00630 and AtCg01060.
- 6 H+, proton [chloroplast] + 2 Reduced ferredoxin [chloroplast] + Plastoquinone-9 [chloroplast] + 14.1781 prot_G01588 [chloroplast] => 4 H+, proton [thylakoidLumen] + 2 Oxidized ferredoxin [chloroplast] + Plastoquinol-9 [chloroplast]. ferredoxin---quinone oxidoreductase (H+-translocating); NDH-1L complex; 7.1.1.10 (EC 7.1.1.-), encoded by ATSus_1_CG10200. 10.7554/eLife.49305
- Oxidized ferredoxin + Photon + Reduced plastocyanin + 0.00905254 prot_G00009 + 0.00779213 prot_G00048 + 0.00908125 prot_G00066 + 0.0102082 prot_G00141 + 0.0133628 prot_G00179 + 0.0144818 prot_G00347 + 0.0110078 prot_G00597 + 0.0137037 prot_G00978 + 0.00885587 prot_G01214 + 0.0110085 prot_G01489 + 0.0500043 prot_G01607 + 0.0496691 prot_G01635 + 0.00296727 prot_P56768 + 0.00359532 prot_P56769 + 0.00648722 prot_P62090 => Reduced ferredoxin + Oxidized plastocyanin in the chloroplast. photosystem I (EC 1.97.1.12), encoded by ATSus_1_CG10160 and ATSus_1_CG10170 and ATSus_1_1G12020 and ATSus_1_1G17190 and ATSus_1_1G37070 and ATSus_1_1G37990 and ATSus_1_1G47600 and ATSus_1_1G50790 and ATSus_1_2G45710 and ATSus_1_4G19820 and ATSus_1_4G36070 and ATSus_1_5G62530 and AtCg00510 and AtCg00630 and AtCg01060.
- 6 H+, proton [chloroplast] + 2 Reduced ferredoxin [chloroplast] + Plastoquinone-9 [chloroplast] + 0.0342423 prot_G01633 [chloroplast] => 4 H+, proton [thylakoidLumen] + 2 Oxidized ferredoxin [chloroplast] + Plastoquinol-9 [chloroplast]. ferredoxin---quinone oxidoreductase (H+-translocating); NDH-1L complex; 7.1.1.10 (EC 7.1.1.-), encoded by ATSus_1_CG10270. 10.7554/eLife.49305
- Oxidized ferredoxin + Photon + Reduced plastocyanin + 0.00905254 prot_G00009 + 0.00779213 prot_G00048 + 0.00908125 prot_G00066 + 0.0102082 prot_G00141 + 0.0133628 prot_G00179 + 0.0144818 prot_G00347 + 0.0110078 prot_G00597 + 0.0137037 prot_G00978 + 0.00885587 prot_G01214 + 0.0110085 prot_G01489 + 0.0500043 prot_G01587 + 0.0496691 prot_G01635 + 0.00296727 prot_P56768 + 0.00359532 prot_P56769 + 0.00648722 prot_P62090 => Reduced ferredoxin + Oxidized plastocyanin in the chloroplast. photosystem I (EC 1.97.1.12), encoded by ATSus_1_CG10130 and ATSus_1_CG10160 and ATSus_1_1G12020 and ATSus_1_1G17190 and ATSus_1_1G37070 and ATSus_1_1G37990 and ATSus_1_1G47600 and ATSus_1_1G50790 and ATSus_1_2G45710 and ATSus_1_4G19820 and ATSus_1_4G36070 and ATSus_1_5G62530 and AtCg00510 and AtCg00630 and AtCg01060.
- 6 H+, proton [chloroplast] + 2 Reduced ferredoxin [chloroplast] + Plastoquinone-9 [chloroplast] + 2.38242 prot_G01609 [chloroplast] => 4 H+, proton [thylakoidLumen] + 2 Oxidized ferredoxin [chloroplast] + Plastoquinol-9 [chloroplast]. ferredoxin---quinone oxidoreductase (H+-translocating); NDH-1L complex; 7.1.1.10 (EC 7.1.1.-), encoded by ATSus_1_CG10280. 10.7554/eLife.49305
- Oxidized ferredoxin + Photon + Reduced plastocyanin + 0.00905254 prot_G00009 + 0.00779213 prot_G00048 + 0.00908125 prot_G00066 + 0.0102082 prot_G00141 + 0.0133628 prot_G00179 + 0.0144818 prot_G00347 + 0.0110078 prot_G00597 + 0.0137037 prot_G00978 + 0.00885587 prot_G01214 + 0.0110085 prot_G01489 + 0.0496691 prot_G01579 + 0.0500043 prot_G01607 + 0.00296727 prot_P56768 + 0.00359532 prot_P56769 + 0.00648722 prot_P62090 => Reduced ferredoxin + Oxidized plastocyanin in the chloroplast. photosystem I (EC 1.97.1.12), encoded by ATSus_1_CG10120 and ATSus_1_CG10170 and ATSus_1_1G12020 and ATSus_1_1G17190 and ATSus_1_1G37070 and ATSus_1_1G37990 and ATSus_1_1G47600 and ATSus_1_1G50790 and ATSus_1_2G45710 and ATSus_1_4G19820 and ATSus_1_4G36070 and ATSus_1_5G62530 and AtCg00510 and AtCg00630 and AtCg01060.
- 6 H+, proton [chloroplast] + 2 Reduced ferredoxin [chloroplast] + Plastoquinone-9 [chloroplast] + 14.1781 prot_G01632 [chloroplast] => 4 H+, proton [thylakoidLumen] + 2 Oxidized ferredoxin [chloroplast] + Plastoquinol-9 [chloroplast]. ferredoxin---quinone oxidoreductase (H+-translocating); NDH-1L complex; 7.1.1.10 (EC 7.1.1.-), encoded by ATSus_1_CG10290. 10.7554/eLife.49305
- Oxidized ferredoxin + Photon + Reduced plastocyanin + 0.00905254 prot_G00009 + 0.00779213 prot_G00048 + 0.00908125 prot_G00066 + 0.0102082 prot_G00141 + 0.0133628 prot_G00179 + 0.0144818 prot_G00347 + 0.0110078 prot_G00597 + 0.0137037 prot_G00978 + 0.00885587 prot_G01214 + 0.0110085 prot_G01489 + 0.0496691 prot_G01579 + 0.0500043 prot_G01587 + 0.00296727 prot_P56768 + 0.00359532 prot_P56769 + 0.00648722 prot_P62090 => Reduced ferredoxin + Oxidized plastocyanin in the chloroplast. photosystem I (EC 1.97.1.12), encoded by ATSus_1_CG10120 and ATSus_1_CG10130 and ATSus_1_1G12020 and ATSus_1_1G17190 and ATSus_1_1G37070 and ATSus_1_1G37990 and ATSus_1_1G47600 and ATSus_1_1G50790 and ATSus_1_2G45710 and ATSus_1_4G19820 and ATSus_1_4G36070 and ATSus_1_5G62530 and AtCg00510 and AtCg00630 and AtCg01060.
- 6 H+, proton [chloroplast] + 2 Reduced ferredoxin [chloroplast] + Plastoquinone-9 [chloroplast] + 2.06345 prot_G01623 [chloroplast] => 4 H+, proton [thylakoidLumen] + 2 Oxidized ferredoxin [chloroplast] + Plastoquinol-9 [chloroplast]. ferredoxin---quinone oxidoreductase (H+-translocating); NDH-1L complex; 7.1.1.10 (EC 7.1.1.-), encoded by ATSus_1_CG10810. 10.7554/eLife.49305
- Oxidized ferredoxin + Photon + Reduced plastocyanin + 0.00905254 prot_G00009 + 0.00779213 prot_G00048 + 0.0102082 prot_G00141 + 0.0133628 prot_G00179 + 0.0144818 prot_G00347 + 0.00903244 prot_G00429 + 0.0110078 prot_G00597 + 0.00904034 prot_G00902 + 0.0137037 prot_G00978 + 0.0110085 prot_G01489 + 0.0500043 prot_G01607 + 0.0496691 prot_G01635 + 0.00296727 prot_P56768 + 0.00359532 prot_P56769 + 0.00648722 prot_P62090 => Reduced ferredoxin + Oxidized plastocyanin in the chloroplast. photosystem I (EC 1.97.1.12), encoded by ATSus_1_CG10160 and ATSus_1_CG10170 and ATSus_1_1G12020 and ATSus_1_1G17190 and ATSus_1_1G37070 and ATSus_1_1G37990 and ATSus_1_1G50790 and ATSus_1_2G20060 and ATSus_1_2G45710 and ATSus_1_3G25340 and ATSus_1_4G19820 and ATSus_1_5G62530 and AtCg00510 and AtCg00630 and AtCg01060.
- 6 H+, proton [chloroplast] + 2 Reduced ferredoxin [chloroplast] + Plastoquinone-9 [chloroplast] + 1.99597 prot_G00049 [chloroplast] => 4 H+, proton [thylakoidLumen] + 2 Oxidized ferredoxin [chloroplast] + Plastoquinol-9 [chloroplast]. ferredoxin---quinone oxidoreductase (H+-translocating); NDH-1L complex; 7.1.1.10 (EC 7.1.1.-), encoded by ATSus_1_1G22950. 10.7554/eLife.49305
- Oxidized ferredoxin + Photon + Reduced plastocyanin + 0.00905254 prot_G00009 + 0.00779213 prot_G00048 + 0.0102082 prot_G00141 + 0.0133628 prot_G00179 + 0.0144818 prot_G00347 + 0.00903244 prot_G00429 + 0.0110078 prot_G00597 + 0.00904034 prot_G00902 + 0.0137037 prot_G00978 + 0.0110085 prot_G01489 + 0.0500043 prot_G01587 + 0.0496691 prot_G01635 + 0.00296727 prot_P56768 + 0.00359532 prot_P56769 + 0.00648722 prot_P62090 => Reduced ferredoxin + Oxidized plastocyanin in the chloroplast. photosystem I (EC 1.97.1.12), encoded by ATSus_1_CG10130 and ATSus_1_CG10160 and ATSus_1_1G12020 and ATSus_1_1G17190 and ATSus_1_1G37070 and ATSus_1_1G37990 and ATSus_1_1G50790 and ATSus_1_2G20060 and ATSus_1_2G45710 and ATSus_1_3G25340 and ATSus_1_4G19820 and ATSus_1_5G62530 and AtCg00510 and AtCg00630 and AtCg01060.
- 6 H+, proton [chloroplast] + 2 Reduced ferredoxin [chloroplast] + Plastoquinone-9 [chloroplast] + 7.91067 prot_G00125 [chloroplast] => 4 H+, proton [thylakoidLumen] + 2 Oxidized ferredoxin [chloroplast] + Plastoquinol-9 [chloroplast]. ferredoxin---quinone oxidoreductase (H+-translocating); NDH-1L complex; 7.1.1.10 (EC 7.1.1.-), encoded by ATSus_1_1G24760. 10.7554/eLife.49305
- Oxidized ferredoxin + Photon + Reduced plastocyanin + 0.00905254 prot_G00009 + 0.00779213 prot_G00048 + 0.0102082 prot_G00141 + 0.0133628 prot_G00179 + 0.0144818 prot_G00347 + 0.00903244 prot_G00429 + 0.0110078 prot_G00597 + 0.00904034 prot_G00902 + 0.0137037 prot_G00978 + 0.0110085 prot_G01489 + 0.0496691 prot_G01579 + 0.0500043 prot_G01607 + 0.00296727 prot_P56768 + 0.00359532 prot_P56769 + 0.00648722 prot_P62090 => Reduced ferredoxin + Oxidized plastocyanin in the chloroplast. photosystem I (EC 1.97.1.12), encoded by ATSus_1_CG10120 and ATSus_1_CG10170 and ATSus_1_1G12020 and ATSus_1_1G17190 and ATSus_1_1G37070 and ATSus_1_1G37990 and ATSus_1_1G50790 and ATSus_1_2G20060 and ATSus_1_2G45710 and ATSus_1_3G25340 and ATSus_1_4G19820 and ATSus_1_5G62530 and AtCg00510 and AtCg00630 and AtCg01060.
- NADP+ + H+, proton + 2 Reduced ferredoxin + 0.0159694 prot_G00174 + 0.0156477 prot_G01426 => NADPH + 2 Oxidized ferredoxin in the chloroplast. Ferredoxin:NADP+ oxidoreductase (EC 1.18.1.2), encoded by ATSus_1_1G28590 and ATSus_1_5G64770.
- Oxidized ferredoxin + Photon + Reduced plastocyanin + 0.00905254 prot_G00009 + 0.00779213 prot_G00048 + 0.0102082 prot_G00141 + 0.0133628 prot_G00179 + 0.0144818 prot_G00347 + 0.00903244 prot_G00429 + 0.0110078 prot_G00597 + 0.00904034 prot_G00902 + 0.0137037 prot_G00978 + 0.0110085 prot_G01489 + 0.0496691 prot_G01579 + 0.0500043 prot_G01587 + 0.00296727 prot_P56768 + 0.00359532 prot_P56769 + 0.00648722 prot_P62090 => Reduced ferredoxin + Oxidized plastocyanin in the chloroplast. photosystem I (EC 1.97.1.12), encoded by ATSus_1_CG10120 and ATSus_1_CG10130 and ATSus_1_1G12020 and ATSus_1_1G17190 and ATSus_1_1G37070 and ATSus_1_1G37990 and ATSus_1_1G50790 and ATSus_1_2G20060 and ATSus_1_2G45710 and ATSus_1_3G25340 and ATSus_1_4G19820 and ATSus_1_5G62530 and AtCg00510 and AtCg00630 and AtCg01060.
- 2 H+, proton [chloroplast] + 2 Oxidized plastocyanin [chloroplast] + Plastoquinol-9 [chloroplast] + 0.475146 prot_G01146 [chloroplast] => 4 H+, proton [thylakoidLumen] + 2 Reduced plastocyanin [chloroplast] + Plastoquinone-9 [chloroplast]. Plastoquinol:oxidized-plastocyanin oxidoreductase (EC 7.1.1.6), encoded by ATSus_1_4G13570.
- Oxidized ferredoxin + Photon + Reduced plastocyanin + 0.00905254 prot_G00009 + 0.00779213 prot_G00048 + 0.00908125 prot_G00066 + 0.0102082 prot_G00141 + 0.0133628 prot_G00179 + 0.0144818 prot_G00347 + 0.00903244 prot_G00429 + 0.0110078 prot_G00597 + 0.0137037 prot_G00978 + 0.0110085 prot_G01489 + 0.0500043 prot_G01607 + 0.0496691 prot_G01635 + 0.00296727 prot_P56768 + 0.00359532 prot_P56769 + 0.00648722 prot_P62090 => Reduced ferredoxin + Oxidized plastocyanin in the chloroplast. photosystem I (EC 1.97.1.12), encoded by ATSus_1_CG10160 and ATSus_1_CG10170 and ATSus_1_1G12020 and ATSus_1_1G17190 and ATSus_1_1G37070 and ATSus_1_1G37990 and ATSus_1_1G47600 and ATSus_1_1G50790 and ATSus_1_2G20060 and ATSus_1_2G45710 and ATSus_1_4G19820 and ATSus_1_5G62530 and AtCg00510 and AtCg00630 and AtCg01060.
- Oxidized ferredoxin + Photon + Reduced plastocyanin + 0.00905254 prot_G00009 + 0.00779213 prot_G00048 + 0.00908125 prot_G00066 + 0.0102082 prot_G00141 + 0.0133628 prot_G00179 + 0.0144818 prot_G00347 + 0.00903244 prot_G00429 + 0.0110078 prot_G00597 + 0.0137037 prot_G00978 + 0.0110085 prot_G01489 + 0.0500043 prot_G01587 + 0.0496691 prot_G01635 + 0.00296727 prot_P56768 + 0.00359532 prot_P56769 + 0.00648722 prot_P62090 => Reduced ferredoxin + Oxidized plastocyanin in the chloroplast. photosystem I (EC 1.97.1.12), encoded by ATSus_1_CG10130 and ATSus_1_CG10160 and ATSus_1_1G12020 and ATSus_1_1G17190 and ATSus_1_1G37070 and ATSus_1_1G37990 and ATSus_1_1G47600 and ATSus_1_1G50790 and ATSus_1_2G20060 and ATSus_1_2G45710 and ATSus_1_4G19820 and ATSus_1_5G62530 and AtCg00510 and AtCg00630 and AtCg01060.